PWY-8184 in an organism or community that the file does not name
Subsystem of Leptolyngbya_sp.O-77 (paromita98/RECONSTRUCTION-OF-GENOME-SCALE-METABOLIC-MODEL), a genome-scale metabolic model of an organism or community that the file does not name. It holds 3 reactions and 1 gene.

- 2-Oxoglutarate + L-Leucine ⇌ L-Glutamate + 4MOP in the cytosol. L-Leucine:2-oxoglutarate aminotransferase (EC 2.6.1.42), encoded by NZ_AP017367_1_1129919_1129038. KEGG R01090; MetaNetX MNXR96229.
- 2-Oxoglutarate + L-Valine ⇌ L-Glutamate + 3-Methyl-2-oxobutanoate in the cytosol. L-Valine:2-oxoglutarate aminotransferase (EC 2.6.1.42), encoded by NZ_AP017367_1_1129919_1129038. KEGG R01214; MetaNetX MNXR96230.
- 2-Oxoglutarate + L-Isoleucine ⇌ L-Glutamate + 3MOP in the cytosol. L-Isoleucine:2-oxoglutarate aminotransferase (EC 2.6.1.42), encoded by NZ_AP017367_1_1129919_1129038. KEGG R02199; MetaNetX MNXR96228.